Pyruvate metabolism in Janthinobacterium sp. Marseille
Subsystem of KBase model GCF_000013625.1, a genome-scale metabolic model of Janthinobacterium sp. Marseille. It holds 7 reactions and 9 genes.
The model file names no subsystems; reactions are grouped by the subsystem or pathway that their identifiers have in BiGG, VMH, KEGG or MetaCyc, so a group may be only a fragment of its pathway.

- Phosphate + Oxaloacetate + H+ <-> H2O + CO2 + Phosphoenolpyruvate in the cytosol. phosphate:oxaloacetate carboxy-lyase (adding phosphate;phosphoenolpyruvate-forming) (EC 4.1.1.31), encoded by MMA_RS05930.
- 2 Cytochrome c3+ + L-Lactate <-> Pyruvate + 2 H+ + 2 Cytochrome c2+ in the cytosol. (S)-Lactate:ferricytochrome-c 2-oxidoreductase (EC 1.1.2.3), encoded by MMA_RS08265.
- H2O + ATP + Pyruvate -> Phosphate + AMP + Phosphoenolpyruvate + 3 H+ in the cytosol. ATP:pyruvate,water phosphotransferase (EC 2.7.9.2), encoded by MMA_RS10555.
- H2O + (R)-S-Lactoylglutathione -> GSH + H+ + D-Lactate in the cytosol. (R)-S-Lactoylglutathione hydrolase (EC 3.1.2.6), encoded by MMA_RS06290.
- (R)-S-Lactoylglutathione <-> GSH + 2-Oxopropanal in the cytosol. (R)-S-Lactoylglutathione methylglyoxal-lyase (isomerizing) (EC 4.4.1.5), encoded by MMA_RS02535 and MMA_RS06195 and MMA_RS02190.
- H2O + Acetyl-CoA + Glyoxalate -> CoA + H+ + L-Malate in the cytosol. acetyl-CoA:glyoxylate C-acetyltransferase (thioester-hydrolysing, carboxymethyl-forming) (EC 2.3.3.9, 4.1.3.2), encoded by MMA_RS10055.
- NADP + L-Malate -> NADPH + CO2 + Pyruvate in the cytosol. (S)-Malate:NADP+ oxidoreductase(oxaloacetate-decarboxylating) (EC 1.1.1.40), encoded by MMA_RS03185.